Gut microbiome atlas model msp_0242: Lysine degradation
Organism: Anaerotignum lactatifermentans (metagenomic species pangenome msp_0242)
4 reactions.
The model file names no subsystems; reactions are grouped by the subsystem or pathway that their identifiers have in BiGG, VMH, KEGG or MetaCyc, so a group may be only a fragment of its pathway.

reaction | equation | compartment | EC | gene rule | PMID
L-Lysine carboxy-lyase | L-Lysine + H+ → CO2 + Cadaverine | cytosol | 4.1.1.18 | - | -
L-3-Aminobutyryl-CoA ammonia-lyase | L-3-Aminobutyryl-CoA → NH3 + Crotonyl-CoA | cytosol | 4.3.1.14 | - | -
4-Trimethylammoniobutanal:NAD+ 1-oxidoreductase | H2O + NAD + 4-Trimethylammoniobutanal → NADH + 2 H+ + gamma-butyrobetaine | cytosol | 1.2.1.3, 1.2.1.47 | - | -
5,10-Methylenetetrahydrofolate:glycine hydroxymethyltransferase | Glycine + 4-Trimethylammoniobutanal ⇌ 3-Hydroxy-N6,N6,N6-trimethyl-L-lysine | cytosol | 2.1.2.1, 4.1.2.- | - | -